NT5042 (franciscozorrilla/melanie_screen_GEMs): ATP-driven transport
Organism: an organism or community that the file does not name
4 reactions and 10 genes.
The model file names no subsystems; reactions are grouped by the subsystem or pathway that their identifiers have in BiGG, VMH, KEGG or MetaCyc, so a group may be only a fragment of its pathway.

1. L-arginine transport via ABC system (ARGabc), EC 3.6.3.21
   ATP [cytosol] + H2O [cytosol] + L-Arginine [extracellular space] → ADP [cytosol] + L-Arginine [cytosol] + H+ [cytosol] + Phosphate [cytosol]
   Genes: NC_014334_2_1131 or NC_014334_2_2601 or (NC_014334_2_1129 and NC_014334_2_1131 and NC_014334_2_2601)

2. L-lysine transport via ABC system (LYSabc), EC 3.6.3.21
   ATP [cytosol] + H2O [cytosol] + L-Lysine [extracellular space] → ADP [cytosol] + H+ [cytosol] + L-Lysine [cytosol] + Phosphate [cytosol]
   Genes: NC_014334_2_1674 or NC_014334_2_2601

3. Raffinose transport via ABC system (import) (RAFFabc)
   ATP [cytosol] + H2O [cytosol] + Raffinose [extracellular space] → ADP [cytosol] + H+ [cytosol] + Phosphate [cytosol] + Raffinose [cytosol]

4. L-threonine transport via ABC system (THRabc)
   ATP [cytosol] + H2O [cytosol] + L-Threonine [extracellular space] → ADP [cytosol] + H+ [cytosol] + Phosphate [cytosol] + L-Threonine [cytosol]
   Genes: (NC_014334_2_278 and NC_014334_2_280 and NC_014334_2_535) or (NC_014334_2_276 and NC_014334_2_277 and NC_014334_2_278 and NC_014334_2_279 and NC_014334_2_280)

Genes: NC_014334_2_1131, NC_014334_2_2601, NC_014334_2_1129, NC_014334_2_1674, NC_014334_2_278, NC_014334_2_280, NC_014334_2_535, NC_014334_2_276, NC_014334_2_277, NC_014334_2_279